One subsystem of 1496.5987.PATRIC.KEGGprot.bhi (csbl/cdifficile_diet_interactions), a genome-scale metabolic model of an organism or community that the file does not name: 8 reactions and 13 genes.
The model file names no subsystems; reactions are grouped by the subsystem or pathway that their identifiers have in BiGG, VMH, KEGG or MetaCyc, so a group may be only a fragment of its pathway.
The model names genes by KEGG entries, such as cdc:CD196_3045. These are probably homologs, not this organism's own genes.

1. 6-Methylthiopurine 5'-Monophosphate Ribonucleotide:Diphosphate Phospho-D-Ribosyltransferase, EC 2.4.2.8
   PRPP + 6-Methylmercaptopurine ⇌ 6-Methylthioinosine-5'-monophosphate + PPi + H+  (cytosol)
   Genes: cdc:CD196_3045 or cdf:CD630_26910

2. 6-Thioinosine 5'-Monophosphate:Diphosphate Phospho-D-Ribosyltransferase, EC 2.4.2.8
   Mercaptopurine + PRPP ⇌ 6-Thioinosine 5'-monophosphate + PPi + H+  (cytosol)
   Genes: cdc:CD196_3045 or cdf:CD630_26910

3. 6-thioinosine 5'-monophosphate:NAD+ oxidoreductase, EC 1.1.1.205
   H2O + NAD + 6-Thioinosine 5'-monophosphate ⇌ 6-Thioxanthine 5'-monophosphate + NADH + H+  (cytosol)
   Genes: nir:NSED_00660 or mfs:MFS40622_0148 or mru:mru_1208 or cdf:CD630_23350 or mka:MK1600

4. 6-Thioxanthine 5'-Monophosphate:L-Glutamine Amido-Ligase (Amp-Forming), EC 6.3.5.2
   6-Thioxanthine 5'-monophosphate + H2O + ATP + L-Glutamine ⇌ 6-Thioguanosine monophosphate + PPi + AMP + L-Glutamate + 3 H+  (cytosol)
   Genes: cdf:CD630_01980

5. 6-Thioguanosine Monophosphate:Diphosphate Phospho-D-Ribosyltransferase, EC 2.4.2.8
   Thioguanine + PRPP ⇌ 6-Thioguanosine monophosphate + PPi + H+  (cytosol)
   Genes: cdc:CD196_3045 or cdf:CD630_26910

6. ATP:5-fluorouridine 5'-phosphotransferase, EC 2.7.1.48
   5-Fluorouridine + ATP ⇌ 5-Fluorouridine monophosphate + ADP + H+  (cytosol)
   Genes: ial:IALB_0134 or cdf:CD630_05570

7. 5,6-dihydro-5-fluorouracil amidohydrolase, EC 3.5.2.2
   5-Fluorodihydrouracil + H2O ⇌ 2-Fluoro-3-ureidopropionic acid + H+  (cytosol)
   Genes: cdf:CD630_31780 or cdf:CD630_20830

8. 5'-deoxy-5-fluorocytidine aminohydrolase, EC 3.5.4.5
   5'-Deoxy-5-fluorocytidine + H2O + H+ ⇌ Doxifluridine + NH3  (cytosol)
   Genes: cdf:CD630_24380

Subsystem: Drug metabolism - other enzymes